HOT1A3_4OrMore_gapfill_model_SEED_model (wosnat/HOT1A3-model): Riboflavin metabolism
Organism: an organism or community that the file does not name
7 reactions and 5 genes.
The model file names no subsystems; reactions are grouped by the subsystem or pathway that their identifiers have in BiGG, VMH, KEGG or MetaCyc, so a group may be only a fragment of its pathway.

1. GTP 7 8 8 9 dihydrolase diphosphate forming, EC 3.5.4.25
   3 H2O + GTP => PPi + Formate + 3 H+ + 2,5-Diamino-6-(5'-phosphoribosylamino)-4-pyrimidineone  (cytosol_0)
   Genes: ACZ81_RS00760

2. 2 5 Diamino 6 hydroxy 4 5 phosphoribosylamino pyrimidine 2 aminohydrolase, EC 3.5.4.26
   H2O + H+ + 2,5-Diamino-6-(5'-phosphoribosylamino)-4-pyrimidineone => NH3 + 5-Amino-6--5-phosphoribosylaminouracil  (cytosol_0)
   Genes: ACZ81_RS13040

3. 5-amino-6-(5-phosphoribitylamino)uracil:NADP+ 1'-oxidoreductase, EC 1.1.1.193
   NADP + 5-Amino-6--5-phosphoribitylaminouracil <=> NADPH + H+ + 5-Amino-6--5-phosphoribosylaminouracil  (cytosol_0)
   Genes: ACZ81_RS13040

4. ATP:riboflavin 5'-phosphotransferase, EC 2.7.1.26
   ATP + Riboflavin <=> ADP + FMN + H+  (cytosol_0)
   Genes: ACZ81_RS13260

5. ATP:FMN adenylyltransferase, EC 2.7.7.2
   ATP + FMN => PPi + FAD  (cytosol_0)
   Genes: ACZ81_RS13260

6. 5 amino 6 D ribitylaminouracil butanedionetransferase, EC 2.5.1.78
   4--1-D-Ribitylamino-5-aminouracil + 3-4-dihydroxy-2-butanone4-phosphate => 2 H2O + Phosphate + H+ + 6-7-Dimethyl-8--1-D-ribityllumazine  (cytosol_0)
   Genes: ACZ81_RS13025

7. 6 7 Dimethyl 8 1 D ribityllumazine 6 7 dimethyl 8 1 D ribityllumazine 2 3 butanediyltransferase, EC 2.5.1.9
   H+ + 2 6-7-Dimethyl-8--1-D-ribityllumazine => Riboflavin + 4--1-D-Ribitylamino-5-aminouracil  (cytosol_0)
   Genes: ACZ81_RS13035